Ubiquinone and other terpenoid-quinone biosynthesis in Escherichia coli MS 45 1
Subsystem of AGORA2 Escherichia coli MS 45 1, a genome-scale metabolic model of Escherichia coli MS 45 1, version 2.01. It holds 28 reactions and 17 genes.

1. oxidoreductase, EC 1.14.13.-
   2-Octaprenyl-3-methyl-6-methoxy-1,4-benzoquinone + NADPH + O2 => H2O + NADP+ + 2-Octaprenyl-3-methyl-5-hydroxy-6-methoxy-1,4-benzoquinone  (cytosol)
   Genes: 749528.3.3975_16.peg
   MetaNetX MNXR60025

2. 3-demethylubiquinone-9 3-o-methyltransferase, EC 2.1.1.64
   S-Adenosyl-L-methionine + 2-Octaprenyl-3-methyl-5-hydroxy-6-methoxy-1,4-benzoquinone <=> S-Adenosyl-L-homocysteine + Ubiquinone-8  (cytosol)
   Genes: 749528.3.2781_11.peg or 749528.3.2781_11.peg
   MetaNetX MNXR85363

3. S-adenosylmethione,2-demthylmenaquinone methyltransferase (menaquinone 7)
   S-Adenosyl-L-homocysteine + Menaquinol 7 + NADP+ => 2-Demethylmenaquinone 7 + S-Adenosyl-L-methionine + NADPH  (cytosol)
   MetaNetX MNXR93929

4. 1,4-dihydroxy-2-naphthoate polyprenyltransferase, EC 2.5.1.74
   2-Demethylmenaquinone 7 + CO2 + NADH + Diphosphate => 1,4-Dihydroxy-2-naphthoate + all-trans-Heptaprenyl diphosphate + NAD+  (cytosol)
   MetaNetX MNXR79883

5. 1,4-dihydroxy-2-naphthoate octaprenyltransferase
   1,4-Dihydroxy-2-naphthoate + all-trans-Octaprenyl diphosphate => 2-Demethylmenaquinone 8 + CO2 + H+ + Diphosphate  (cytosol)
   Genes: 749528.3.1086.peg

6. S-adenosylmethione:2-demthylmenaquinone methyltransferase (menaquinone 8)
   2-Demethylmenaquinone 8 + S-Adenosyl-L-methionine <=> S-Adenosyl-L-homocysteine + H+ + Menaquinone 8  (cytosol)
   Genes: 749528.3.3189.peg
   MetaNetX MNXR68360

7. 1,4-dihydroxy-2-naphthoate octaprenyltransferase, EC 2.5.1.74
   1,4-Dihydroxy-2-naphthoate + H+ + all-trans-Octaprenyl diphosphate => 2-Demethylmenaquinol 8 + CO2 + Diphosphate  (cytosol)
   MetaNetX MNXR55224

8. S-adenosylmethione:2-demthylmenaquinole methyltransferase (menaquinone 8), EC 2.1.1.163
   2-Demethylmenaquinol 8 + S-Adenosyl-L-methionine => S-Adenosyl-L-homocysteine + H+ + Menaquinol 8  (cytosol)
   MetaNetX MNXR710

9. 3-Dimethylubiquinonol 3-methyltransferase, EC 2.1.1.64
   2-Octaprenyl-3-methyl-5-hydroxy-6-methoxy-1,4-benzoquinol + S-Adenosyl-L-methionine => S-Adenosyl-L-homocysteine + H+ + Ubiquinol-8  (cytosol)
   MetaNetX MNXR1632

10. 2-octaprenyl-6-hydroxyphenol methylase, EC 2.1.1.222, 2.1.1.64
   2-Octaprenyl-6-hydroxyphenol + S-Adenosyl-L-methionine => 2-Octaprenyl-6-methoxyphenol + S-Adenosyl-L-homocysteine + H+  (cytosol)
   Genes: 749528.3.2781_11.peg or 749528.3.2781_11.peg
   MetaNetX MNXR3953

11. 2-octaprenyl-6-methoxyphenol hydroxylase, EC 1.14.13.-
   2-Octaprenyl-6-methoxyphenol + O2 => 2-Octaprenyl-6-methoxy-1,4-benzoquinone + H2O  (cytosol)
   Genes: 749528.3.1948.peg
   MetaNetX MNXR80794

12. 2-octaprenyl-6-methoxyphenol hydroxylase (anaerobic), EC 1.14.13.-
   2-Octaprenyl-6-methoxyphenol + 2 ATP + 3 H2O + NAD+ => 2-Octaprenyl-6-methoxy-1,4-benzoquinol + 2 ADP + 3 H+ + NADH + 2 phosphate  (cytosol)

13. 2-Octaprenyl-6-methoxy-benzoquinol methylase, EC 2.1.1.201
   2-Octaprenyl-6-methoxy-1,4-benzoquinol + S-Adenosyl-L-methionine => 2-Octaprenyl-3-methyl-6-methoxy- 1,4-benzoquinol + S-Adenosyl-L-homocysteine + H+  (cytosol)
   MetaNetX MNXR69584

14. 2-Octaprenyl-3-methyl-6-methoxy-1,4-benzoquinol hydroxylase (anaerobic), EC 1.14.13.-
   2-Octaprenyl-3-methyl-6-methoxy- 1,4-benzoquinol + 2 ATP + 3 H2O + NAD+ => 2-Octaprenyl-3-methyl-5-hydroxy-6-methoxy-1,4-benzoquinol + 2 ADP + 3 H+ + NADH + 2 phosphate  (cytosol)
   MetaNetX MNXR69587

15. Chorismate pyruvate lyase, EC 4.1.3.40
   chorismate => 4-hydroxybenzoate + Pyruvate  (cytosol)
   Genes: 749528.3.4414_1.peg
   MetaNetX MNXR1161

16. Hydroxybenzoate octaprenyltransferase, EC 2.5.1.39
   4-hydroxybenzoate + all-trans-Octaprenyl diphosphate => 3-Octaprenyl-4-hydroxybenzoate + Diphosphate  (cytosol)
   Genes: 749528.3.4415_4.peg
   MetaNetX MNXR55621

17. Octaprenyl-hydroxybenzoate decarboxylase, EC 4.1.1.-
   3-Octaprenyl-4-hydroxybenzoate + H+ => 2-Octaprenylphenol + CO2  (cytosol)
   Genes: 749528.3.3181_6.peg
   MetaNetX MNXR3978

18. R04987, EC 1.14.13.-
   2-Octaprenylphenol + H+ + NADPH + O2 => 2-Octaprenyl-6-hydroxyphenol + H2O + NADP+  (cytosol)
   Genes: 749528.3.1949.peg
   MetaNetX MNXR15867

19. 2-Octaprenylphenol hydroxylase (anaerobic)
   2-Octaprenylphenol + 2 ATP + 3 H2O + NAD+ => 2-Octaprenyl-6-hydroxyphenol + 2 ADP + 3 H+ + NADH + 2 phosphate  (cytosol)
   MetaNetX MNXR3981

20. 2 succinyl 6 hydroxy 2 4 cyclohexadiene 1 carboxylate synthase, EC 4.2.99.20, 2.2.1.9
   2-Oxoglutarate + H+ + Isochorismate <=> 2-Succinyl-6-hydroxy-2,4-cyclohexadiene-1-carboxylate + CO2 + Pyruvate  (cytosol)
   MetaNetX MNXR27537

21. O-succinylbenzoate-CoA synthase, EC 4.2.1.-
   2-Succinyl-6-hydroxy-2,4-cyclohexadiene-1-carboxylate => H2O + o-Succinylbenzoate  (cytosol)
   Genes: 749528.3.2608.peg
   MetaNetX MNXR4945

22. o-succinylbenzoate-CoA ligase, EC 6.2.1.26
   ATP + CoA + o-Succinylbenzoate => AMP + Diphosphate + O-Succinylbenzoyl-CoA  (cytosol)
   Genes: 749528.3.2607.peg
   MetaNetX MNXR4944

23. 1,4-dihydroxy-2-naphthoyl-CoA synthase
   H+ + O-Succinylbenzoyl-CoA => 1,4-Dihydroxy-2-naphthoyl-CoA + H2O  (cytosol)
   Genes: HMPREF9531_RS10935

24. 1,4-dihydroxy-2-naphthoyl-CoA hydrolase
   1,4-Dihydroxy-2-naphthoyl-CoA + H2O => CoA + 1,4-Dihydroxy-2-naphthoate + H+  (cytosol)
   Genes: 749528.3.4850.peg

25. naphthoate synthase, EC 4.1.3.36
   O-Succinylbenzoyl-CoA => CoA + 1,4-Dihydroxy-2-naphthoate  (cytosol)
   Genes: 749528.3.2609.peg
   MetaNetX MNXR3857

26. isochorismate synthase, EC 5.4.99.6
   chorismate <=> Isochorismate  (cytosol)
   Genes: 749528.3.2612.peg
   MetaNetX MNXR3070

27. 2-succinyl-5-enolpyruvyl-6-hydroxy-3-cyclohexene-1-carboxylic-acid synthase, EC 2.2.1.9
   2-Oxoglutarate + H+ + Isochorismate => 2-Succinyl-5-enolpyruvyl-6-hydroxy-3-cyclohexene-1-carboxylate + CO2  (cytosol)
   Genes: 749528.3.2611.peg
   MetaNetX MNXR57284

28. 2-succinyl-6-hydroxy-2,4-cyclohexadiene-1-carboxylate synthase, EC 4.2.99.20
   2-Succinyl-5-enolpyruvyl-6-hydroxy-3-cyclohexene-1-carboxylate => 2-Succinyl-6-hydroxy-2,4-cyclohexadiene-1-carboxylate + Pyruvate  (cytosol)
   Genes: 749528.3.2610.peg
   MetaNetX MNXR57288